One subsystem of Escherichia_16 (cgj-tang/MAMBO_MCMC_run), a genome-scale metabolic model of Escherichia coli 83972: 187 reactions and 273 genes (part 1 of 2).
The model file names no subsystems; reactions are grouped by the subsystem or pathway that their identifiers have in BiGG, VMH, KEGG or MetaCyc, so a group may be only a fragment of its pathway.

1. ADNt2r
   H+ [extracellular_0] + Adenosine [extracellular_0] <-> H+ [cytosol_0] + Adenosine [cytosol_0]
   Genes: fig|525281.3.peg.4710

2. Transport of dicarboxylates extracellular, EC 2.A.56.-.-
   H+ [extracellular_0] + Fumarate [extracellular_0] <-> H+ [cytosol_0] + Fumarate [cytosol_0]
   Genes: (fig|525281.3.peg.3534) or (fig|525281.3.peg.2316)

3. Fumarate transport via proton symport (2 H)
   2 H+ [extracellular_0] + Fumarate [extracellular_0] <-> 2 H+ [cytosol_0] + Fumarate [cytosol_0]
   Genes: fig|525281.3.peg.2980

4. hydrogenase (ubiquinone-8: 2 protons), EC 1.18.99.1
   2 H+ [cytosol_0] + H2 [cytosol_0] + Ubiquinone-8 [cytosol_0] -> 2 H+ [extracellular_0] + Ubiquinol-8 [cytosol_0]
   Genes: (((fig|525281.3.peg.1985) or (fig|525281.3.peg.3513)) and ((fig|525281.3.peg.3510) or (fig|525281.3.peg.1984))) or ((fig|525281.3.peg.4457) and (fig|525281.3.peg.4458) and (fig|525281.3.peg.4457) and (fig|525281.3.peg.4456) and ((fig|525281.3.peg.1979) or (fig|525281.3.peg.2218)) and (fig|525281.3.peg.4459) and (fig|525281.3.peg.1983) and (fig|525281.3.peg.4457) and (fig|525281.3.peg.4460) and (fig|525281.3.peg.4461))

5. D galactose transport via ABC system
   H2O [cytosol_0] + ATP [cytosol_0] + Galactose [extracellular_0] -> ADP [cytosol_0] + Phosphate [cytosol_0] + H+ [cytosol_0] + Galactose [cytosol_0]
   Genes: (fig|525281.3.peg.3952) and (fig|525281.3.peg.3951) and (fig|525281.3.peg.3953)

6. D-galactose transport in via proton symport
   H+ [extracellular_0] + Galactose [extracellular_0] <-> H+ [cytosol_0] + Galactose [cytosol_0]
   Genes: (fig|525281.3.peg.4768) or (fig|525281.3.peg.4688)

7. L-methionine R-oxide transport via ABC system
   H2O [cytosol_0] + ATP [cytosol_0] + L-methionine R-oxide [extracellular_0] -> ADP [cytosol_0] + Phosphate [cytosol_0] + H+ [cytosol_0] + L-methionine R-oxide [cytosol_0]
   Genes: ((fig|525281.3.peg.1064) or (fig|525281.3.peg.3162)) and (fig|525281.3.peg.1063) and (fig|525281.3.peg.1432)

8. Lead (Pb+2) ABC transporter
   H2O [cytosol_0] + ATP [cytosol_0] + Pb [cytosol_0] -> ADP [cytosol_0] + Phosphate [cytosol_0] + H+ [cytosol_0] + Pb [extracellular_0]
   Genes: (fig|525281.3.peg.2419) or (fig|525281.3.peg.2910)

9. D xylose transport via ABC system
   H2O [cytosol_0] + ATP [cytosol_0] + Xylose [extracellular_0] -> ADP [cytosol_0] + Phosphate [cytosol_0] + H+ [cytosol_0] + Xylose [cytosol_0]
   Genes: (fig|525281.3.peg.3025) and (fig|525281.3.peg.3026) and (fig|525281.3.peg.3027)

10. glycine transport in/out via proton symport, EC 2.A.3.1.-
   Glycine [extracellular_0] + H+ [extracellular_0] <-> Glycine [cytosol_0] + H+ [cytosol_0]
   Genes: (fig|525281.3.peg.1654) or (fig|525281.3.peg.1267)

11. oligopeptide transporting ATPase, EC 3.6.3.23, 3.A.1.5.-
   H2O [cytosol_0] + ATP [cytosol_0] + L-alanylglycine [extracellular_0] -> ADP [cytosol_0] + Phosphate [cytosol_0] + H+ [cytosol_0] + L-alanylglycine [cytosol_0]
   Genes: (fig|525281.3.peg.176) or (fig|525281.3.peg.178) or (fig|525281.3.peg.177) or ((fig|525281.3.peg.1793) or (fig|525281.3.peg.3001)) or (fig|525281.3.peg.180)

12. deoxyuridine transport in via proton symport
   H+ [extracellular_0] + Deoxyuridine [extracellular_0] <-> H+ [cytosol_0] + Deoxyuridine [cytosol_0]
   Genes: fig|525281.3.peg.4710

13. Dipeptide transport via ABC system (ala-thr), EC 3.A.1.5.-
   H2O [cytosol_0] + ATP [cytosol_0] + ala-L-Thr-L [extracellular_0] -> ADP [cytosol_0] + Phosphate [cytosol_0] + H+ [cytosol_0] + ala-L-Thr-L [cytosol_0]
   Genes: (fig|525281.3.peg.176) or (fig|525281.3.peg.178) or (fig|525281.3.peg.177) or ((fig|525281.3.peg.3001) or (fig|525281.3.peg.1793)) or (fig|525281.3.peg.180)

14. phosphate ABC transporter permease protein
   PPi [cytosol_0] + H+ [cytosol_0] -> PPi [extracellular_0] + H+ [extracellular_0]
   Genes: (fig|525281.3.peg.3503) or (fig|525281.3.peg.2935)

15. Transport of putrescine extracellular
   H+ [extracellular_0] + Putrescine [extracellular_0] -> H+ [cytosol_0] + Putrescine [cytosol_0]
   Genes: fig|525281.3.peg.2252

16. putrescine/ornithine antiporter
   Ornithine [cytosol_0] + Putrescine [extracellular_0] <-> Ornithine [extracellular_0] + Putrescine [cytosol_0]
   Genes: fig|525281.3.peg.2252

17. arginine/ornithine antiporter
   L-Arginine [extracellular_0] + Ornithine [cytosol_0] <-> L-Arginine [cytosol_0] + Ornithine [extracellular_0]
   Genes: (fig|525281.3.peg.1616) or (fig|525281.3.peg.957)

18. Dipeptide transport via ABC system (ala-glu), EC 3.A.1.5.-
   H2O [cytosol_0] + ATP [cytosol_0] + ala-L-glu-L [extracellular_0] -> ADP [cytosol_0] + Phosphate [cytosol_0] + H+ [cytosol_0] + ala-L-glu-L [cytosol_0]
   Genes: (fig|525281.3.peg.176) or (fig|525281.3.peg.178) or (fig|525281.3.peg.177) or ((fig|525281.3.peg.1793) or (fig|525281.3.peg.3001)) or (fig|525281.3.peg.180)

19. salicin transport via PEP:Pyr PTS
   Phosphoenolpyruvate [cytosol_0] + Salicin [extracellular_0] <-> Pyruvate [cytosol_0] + Salicin-6P [cytosol_0]
   Genes: unknown gene and (fig|525281.3.peg.3220) and ((fig|525281.3.peg.4177) or (fig|525281.3.peg.3336) or (fig|525281.3.peg.4206)) and (fig|525281.3.peg.3220) and (fig|525281.3.peg.3220)

20. D-glucosamine transport via PEP:Pyr PTS
   Phosphoenolpyruvate [cytosol_0] + GLUM [extracellular_0] <-> Pyruvate [cytosol_0] + D-Glucosamine phosphate [cytosol_0]
   Genes: ((fig|525281.3.peg.3336) or (fig|525281.3.peg.4177) or (fig|525281.3.peg.4206)) and unknown gene

21. D-fructose transport via PEP:Pyr PTS
   Phosphoenolpyruvate [cytosol_0] + D-Fructose [extracellular_0] <-> Pyruvate [cytosol_0] + D-fructose-1-phosphate [cytosol_0]
   Genes: ((fig|525281.3.peg.3137) or (fig|525281.3.peg.3973)) and (fig|525281.3.peg.3971) and ((fig|525281.3.peg.4177) or (fig|525281.3.peg.3336) or (fig|525281.3.peg.4206)) and (fig|525281.3.peg.3971) and unknown gene

22. mannitol transport via PEP:Pyr PTS
   Phosphoenolpyruvate [cytosol_0] + D-Mannitol [extracellular_0] <-> Pyruvate [cytosol_0] + D-mannitol-1-phosphate [cytosol_0]
   Genes: (fig|525281.3.peg.3052) and ((fig|525281.3.peg.3336) or (fig|525281.3.peg.4177) or (fig|525281.3.peg.4206)) and (fig|525281.3.peg.3052) and unknown gene and (fig|525281.3.peg.3052)

23. maltose transport via PEP:Pyr PTS
   Phosphoenolpyruvate [cytosol_0] + Maltose [extracellular_0] <-> Pyruvate [cytosol_0] + maltose-6-phosphate [cytosol_0]
   Genes: ((fig|525281.3.peg.1862) or (fig|525281.3.peg.1000) or (fig|525281.3.peg.3218)) or (unknown gene and ((fig|525281.3.peg.886) or (fig|525281.3.peg.4572)) and ((fig|525281.3.peg.3336) or (fig|525281.3.peg.4177) or (fig|525281.3.peg.4206)) and ((fig|525281.3.peg.886) or (fig|525281.3.peg.4572)))

24. sucrose transport via PEP:Pyr PTS
   Phosphoenolpyruvate [cytosol_0] + Sucrose [extracellular_0] <-> Pyruvate [cytosol_0] + 6-Phosphosucrose [cytosol_0]
   Genes: unknown gene and ((fig|525281.3.peg.4206) or (fig|525281.3.peg.4177) or (fig|525281.3.peg.3336)) and (fig|525281.3.peg.4217) and (fig|525281.3.peg.4217)

25. Galactitol transport via PEP:Pyr PTS
   Phosphoenolpyruvate [cytosol_0] + Dulcose [extracellular_0] <-> Pyruvate [cytosol_0] + Galactitol 1-phosphate [cytosol_0]
   Genes: ((fig|525281.3.peg.4206) or (fig|525281.3.peg.4177) or (fig|525281.3.peg.3336)) and (fig|525281.3.peg.3892) and unknown gene and (fig|525281.3.peg.3891) and (fig|525281.3.peg.3893)

26. N-Acetyl-D-glucosamine transport via PEP:Pyr PTS
   Phosphoenolpyruvate [cytosol_0] + N-Acetyl-D-glucosamine [extracellular_0] <-> Pyruvate [cytosol_0] + N-Acetyl-D-glucosamine 6-phosphate [cytosol_0]
   Genes: (fig|525281.3.peg.2273) and (fig|525281.3.peg.2273) and ((fig|525281.3.peg.4206) or (fig|525281.3.peg.3336) or (fig|525281.3.peg.4177)) and unknown gene

27. arbutin transport via PEP:Pyr PTS
   Phosphoenolpyruvate [cytosol_0] + Ursin [extracellular_0] <-> Pyruvate [cytosol_0] + Arbutin-6P [cytosol_0]
   Genes: (fig|525281.3.peg.3220) and (fig|525281.3.peg.3220) and unknown gene and (fig|525281.3.peg.3220) and ((fig|525281.3.peg.4177) or (fig|525281.3.peg.3336) or (fig|525281.3.peg.4206))

28. D-sorbitol transport via PEP:Pyr PTS
   Phosphoenolpyruvate [cytosol_0] + Sorbitol [extracellular_0] <-> Pyruvate [cytosol_0] + Sorbitol 6-phosphate [cytosol_0]
   Genes: (fig|525281.3.peg.4437) and (fig|525281.3.peg.4438) and (fig|525281.3.peg.4436) and ((fig|525281.3.peg.4206) or (fig|525281.3.peg.3336) or (fig|525281.3.peg.4177)) and unknown gene

29. D-mannose transport via PEP:Pyr PTS
   Phosphoenolpyruvate [cytosol_0] + D-Mannose [extracellular_0] <-> Pyruvate [cytosol_0] + D-mannose-6-phosphate [cytosol_0]
   Genes: (fig|525281.3.peg.679) or (((fig|525281.3.peg.4206) or (fig|525281.3.peg.4177) or (fig|525281.3.peg.3336)) and unknown gene and (fig|525281.3.peg.681) and (fig|525281.3.peg.680) and (fig|525281.3.peg.681))

30. D glucose transport via PEP Pyr PTS
   D-Glucose [extracellular_0] + Phosphoenolpyruvate [cytosol_0] <-> Pyruvate [cytosol_0] + D-glucose-6-phosphate [cytosol_0]
   Genes: ((fig|525281.3.peg.4207) and ((fig|525281.3.peg.375) or (fig|525281.3.peg.4845)) and ((fig|525281.3.peg.4845) or (fig|525281.3.peg.375))) or (((fig|525281.3.peg.375) or (fig|525281.3.peg.4845)) and ((fig|525281.3.peg.375) or (fig|525281.3.peg.4845)) and (fig|525281.3.peg.4207) and unknown gene and ((fig|525281.3.peg.4206) or (fig|525281.3.peg.4177) or (fig|525281.3.peg.3336))) or (((fig|525281.3.peg.886) or (fig|525281.3.peg.4572)) and ((fig|525281.3.peg.4572) or (fig|525281.3.peg.886)))

31. trehalose transport via PEP:Pyr PTS
   Phosphoenolpyruvate [cytosol_0] + TRHL [extracellular_0] <-> Pyruvate [cytosol_0] + Trehalose 6-phosphate [cytosol_0]
   Genes: unknown gene and ((fig|525281.3.peg.4177) or (fig|525281.3.peg.3336) or (fig|525281.3.peg.4206)) and (fig|525281.3.peg.1624) and (fig|525281.3.peg.1624)

32. cellobiose transport via PEP:Pyr PTS
   Phosphoenolpyruvate [cytosol_0] + CELB [extracellular_0] <-> Pyruvate [cytosol_0] + cellobiose 6-phoshate [cytosol_0]
   Genes: ((fig|525281.3.peg.999) and (fig|525281.3.peg.998)) or (fig|525281.3.peg.997)

33. Glucose-6-phosphate transport via phosphate antiport
   2 Phosphate [cytosol_0] + D-glucose-6-phosphate [extracellular_0] <-> 2 Phosphate [extracellular_0] + D-glucose-6-phosphate [cytosol_0]
   Genes: fig|525281.3.peg.3168

34. Mannose-6-phosphate transport via phosphate antiport
   2 Phosphate [cytosol_0] + D-mannose-6-phosphate [extracellular_0] <-> 2 Phosphate [extracellular_0] + D-mannose-6-phosphate [cytosol_0]
   Genes: fig|525281.3.peg.3168

35. THRt2
   H+ [extracellular_0] + L-Threonine [extracellular_0] <-> H+ [cytosol_0] + L-Threonine [cytosol_0]
   Genes: fig|525281.3.peg.3645

36. Cadmium translocating P type ATPase, EC 3.6.3.3, 3.6.3.46, 3.A.3.-.-
   H2O [cytosol_0] + ATP [cytosol_0] + Cd2+ [cytosol_0] -> ADP [cytosol_0] + Phosphate [cytosol_0] + H+ [cytosol_0] + Cd2+ [extracellular_0]
   Genes: (fig|525281.3.peg.2419) or (fig|525281.3.peg.2910)

37. Cob(1)alamin transport via ABC system, EC 3.6.3.33
   H2O [cytosol_0] + ATP [cytosol_0] + Cbl [extracellular_0] -> ADP [cytosol_0] + Phosphate [cytosol_0] + H+ [cytosol_0] + Cbl [cytosol_0]
   Genes: (fig|525281.3.peg.792) and (fig|525281.3.peg.1103) and (fig|525281.3.peg.3314) and (fig|525281.3.peg.794)

38. INSt2r
   H+ [extracellular_0] + Inosine [extracellular_0] <-> H+ [cytosol_0] + Inosine [cytosol_0]
   Genes: fig|525281.3.peg.4710

39. ATP phosphohydrolase glycerol 3 phosphate importing, EC 3.6.3.20, 7.6.2.j
   H2O [cytosol_0] + ATP [cytosol_0] + Glycerol-3-phosphate [extracellular_0] -> ADP [cytosol_0] + Phosphate [cytosol_0] + H+ [cytosol_0] + Glycerol-3-phosphate [cytosol_0]
   Genes: (fig|525281.3.peg.2890) or (fig|525281.3.peg.2893) or (fig|525281.3.peg.2891) or (fig|525281.3.peg.2892)

40. glycerol-3-phosphate transport in via proton symport
   H+ [extracellular_0] + Glycerol-3-phosphate [extracellular_0] <-> H+ [cytosol_0] + Glycerol-3-phosphate [cytosol_0]
   Genes: fig|525281.3.peg.4048

41. H2Ot5
   H2O [cytosol_0] -> H2O [extracellular_0]
   Genes: unknown gene

42. Naglutamate symport
   L-Glutamate [extracellular_0] + Na+ [extracellular_0] <-> L-Glutamate [cytosol_0] + Na+ [cytosol_0]
   Genes: fig|525281.3.peg.3128

43. 4-aminobutyrate/glutamate antiport
   L-Glutamate [extracellular_0] + GABA [cytosol_0] <-> L-Glutamate [cytosol_0] + GABA [extracellular_0]
   Genes: fig|525281.3.peg.1032

44. GLUt2
   L-Glutamate [extracellular_0] + H+ [extracellular_0] <-> L-Glutamate [cytosol_0] + H+ [cytosol_0]
   Genes: fig|525281.3.peg.1800

45. Proline specific permease
   H+ [extracellular_0] + GABA [extracellular_0] <-> H+ [cytosol_0] + GABA [cytosol_0]
   Genes: fig|525281.3.peg.4394

46. Transport of cytidine extracellular
   H+ [extracellular_0] + Cytidine [extracellular_0] <-> H+ [cytosol_0] + Cytidine [cytosol_0]
   Genes: fig|525281.3.peg.4710

47. calcium transport in/out via proton antiporter, EC 2.A.19.-.-
   Ca2+ [cytosol_0] + H+ [extracellular_0] <-> Ca2+ [extracellular_0] + H+ [cytosol_0]
   Genes: fig|525281.3.peg.212

48. NAD(P) transhydrogenase, EC 1.6.1.1
   NADH [cytosol_0] + NADP [cytosol_0] + 2 H+ [extracellular_0] <-> NAD [cytosol_0] + NADPH [cytosol_0] + 2 H+ [cytosol_0]
   Genes: ((fig|525281.3.peg.960) and (fig|525281.3.peg.959)) or (fig|525281.3.peg.3320)

49. nonpolar amino acid transporting ATPase, EC 3.6.3.22
   H2O [cytosol_0] + ATP [cytosol_0] + L-Leucine [extracellular_0] -> ADP [cytosol_0] + Phosphate [cytosol_0] + H+ [cytosol_0] + L-Leucine [cytosol_0]
   Genes: (fig|525281.3.peg.2894) or (fig|525281.3.peg.2901) or (fig|525281.3.peg.2896) or (fig|525281.3.peg.2895) or (fig|525281.3.peg.2897) or (fig|525281.3.peg.2898)

50. Branched chain amino acid:H+ symporter (Leucine)
   H+ [extracellular_0] + L-Leucine [extracellular_0] <-> H+ [cytosol_0] + L-Leucine [cytosol_0]
   Genes: fig|525281.3.peg.2508

51. L-idonate transport via proton symport, reversible, EC 3.6.3.-
   H+ [extracellular_0] + L-Idonate [extracellular_0] <-> H+ [cytosol_0] + L-Idonate [cytosol_0]
   Genes: fig|525281.3.peg.1598

52. Transport of thymidine extracellular
   H+ [extracellular_0] + Thymidine [extracellular_0] <-> H+ [cytosol_0] + Thymidine [cytosol_0]
   Genes: fig|525281.3.peg.4710

53. oligopeptide transporting ATPase, EC 3.6.3.23, 3.A.1.5.-
   H2O [cytosol_0] + ATP [cytosol_0] + Cys-Gly [extracellular_0] -> ADP [cytosol_0] + Phosphate [cytosol_0] + H+ [cytosol_0] + Cys-Gly [cytosol_0]
   Genes: (fig|525281.3.peg.176) or (fig|525281.3.peg.178) or (fig|525281.3.peg.177) or ((fig|525281.3.peg.1793) or (fig|525281.3.peg.3001)) or (fig|525281.3.peg.180)

54. D gluconate transport via proton symport reversible
   H+ [extracellular_0] + GLCN [extracellular_0] <-> H+ [cytosol_0] + GLCN [cytosol_0]
   Genes: (fig|525281.3.peg.1598) or (fig|525281.3.peg.2844)

55. Ammonia transport via diffusion
   NH3 [extracellular_0] <-> NH3 [cytosol_0]
   Genes: fig|525281.3.peg.2453

56. Xanthosine transport via proton symport
   H+ [extracellular_0] + Xanthosine [extracellular_0] <-> H+ [cytosol_0] + Xanthosine [cytosol_0]
   Genes: fig|525281.3.peg.4194

57. iron (II) transport via ABC system
   H2O [cytosol_0] + ATP [cytosol_0] + Fe2+ [extracellular_0] -> ADP [cytosol_0] + Phosphate [cytosol_0] + H+ [cytosol_0] + Fe2+ [cytosol_0]
   Genes: fig|525281.3.peg.2837

58. NMN permease
   Nicotinamide ribonucleotide [extracellular_0] <-> Nicotinamide ribonucleotide [cytosol_0]
   Genes: (fig|525281.3.peg.2206) or (fig|525281.3.peg.1839)

59. oligopeptide transporting ATPase, EC 3.6.3.23, 3.A.1.5.-
   H2O [cytosol_0] + ATP [cytosol_0] + Gly-Met [extracellular_0] -> ADP [cytosol_0] + Phosphate [cytosol_0] + H+ [cytosol_0] + Gly-Met [cytosol_0]
   Genes: (fig|525281.3.peg.176) or (fig|525281.3.peg.178) or (fig|525281.3.peg.177) or ((fig|525281.3.peg.3001) or (fig|525281.3.peg.1793)) or (fig|525281.3.peg.180)

60. phosphate transporting ATPase, EC 3.6.3.27, 3.A.1.7.-, 7.3.2.1
   H2O [cytosol_0] + ATP [cytosol_0] + Phosphate [extracellular_0] <-> ADP [cytosol_0] + 2 Phosphate [cytosol_0] + H+ [cytosol_0]
   Genes: (fig|525281.3.peg.3225) and (fig|525281.3.peg.3226) and (fig|525281.3.peg.3227) and (fig|525281.3.peg.3224)

61. nonpolar amino acid transporting ATPase, EC 3.6.3.22
   H2O [cytosol_0] + ATP [cytosol_0] + L-Methionine [extracellular_0] -> ADP [cytosol_0] + Phosphate [cytosol_0] + L-Methionine [cytosol_0] + H+ [cytosol_0]
   Genes: (fig|525281.3.peg.1432) and ((fig|525281.3.peg.1064) or (fig|525281.3.peg.3162)) and (fig|525281.3.peg.1063)

62. cytochrome oxidase bo3 (ubiquinol-8: 2.5 protons)
   0.5 O2 [cytosol_0] + 2.5 H+ [cytosol_0] + Ubiquinol-8 [cytosol_0] -> H2O [cytosol_0] + 2.5 H+ [extracellular_0] + Ubiquinone-8 [cytosol_0]
   Genes: (fig|525281.3.peg.2475) or (fig|525281.3.peg.2477) or (fig|525281.3.peg.2478) or (fig|525281.3.peg.2476) or (((fig|525281.3.peg.1978) or (fig|525281.3.peg.2217)) and ((fig|525281.3.peg.2218) or (fig|525281.3.peg.1979))) or ((fig|525281.3.peg.2229) and unknown genes and (fig|525281.3.peg.2064) and unknown gene and (fig|525281.3.peg.2065) and unknown gene)

63. Transport of deoxyadenosine extracellular
   H+ [extracellular_0] + Deoxyadenosine [extracellular_0] <-> H+ [cytosol_0] + Deoxyadenosine [cytosol_0]
   Genes: (fig|525281.3.peg.4710) and unknown gene

64. zinc transport via ABC system, EC 3.A.1.15.-, 7.2.2.s
   H2O [cytosol_0] + ATP [cytosol_0] + Zn2+ [extracellular_0] -> ADP [cytosol_0] + Phosphate [cytosol_0] + Zn2+ [cytosol_0] + H+ [cytosol_0]
   Genes: unknown gene and (fig|525281.3.peg.637) and unknown gene

65. FE3t4
   fe3 [extracellular_0] -> fe3 [cytosol_0]
   Genes: (fig|525281.3.peg.1943) and (fig|525281.3.peg.1944)

66. Uridine permease
   H+ [extracellular_0] + Uridine [extracellular_0] <-> H+ [cytosol_0] + Uridine [cytosol_0]
   Genes: fig|525281.3.peg.4710

67. Hexadecanoate transport via proton symport
   H+ [extracellular_0] + Palmitate [extracellular_0] <-> H+ [cytosol_0] + Palmitate [cytosol_0]
   Genes: fig|525281.3.peg.4152

68. ATP phosphohydrolase polar amino acid importing, EC 3.6.3.21
   H2O [cytosol_0] + ATP [cytosol_0] + L-Histidine [extracellular_0] -> ADP [cytosol_0] + Phosphate [cytosol_0] + H+ [cytosol_0] + L-Histidine [cytosol_0]
   Genes: (fig|525281.3.peg.4117) or (fig|525281.3.peg.4116) or (fig|525281.3.peg.4114) or (fig|525281.3.peg.4115)

69. oligopeptide transporting ATPase, EC 3.6.3.23, 3.A.1.5.-
   H2O [cytosol_0] + ATP [cytosol_0] + ala-L-asp-L [extracellular_0] -> ADP [cytosol_0] + Phosphate [cytosol_0] + H+ [cytosol_0] + ala-L-asp-L [cytosol_0]
   Genes: (fig|525281.3.peg.176) or (fig|525281.3.peg.178) or (fig|525281.3.peg.177) or ((fig|525281.3.peg.1793) or (fig|525281.3.peg.3001)) or (fig|525281.3.peg.180)

70. Transport of deoxycytidine extracellular
   H+ [extracellular_0] + Deoxycytidine [extracellular_0] <-> H+ [cytosol_0] + Deoxycytidine [cytosol_0]
   Genes: fig|525281.3.peg.4710

71. Branched chain amino acid:H+ symporter (Isoleucine)
   H+ [extracellular_0] + L-Isoleucine [extracellular_0] <-> H+ [cytosol_0] + L-Isoleucine [cytosol_0]
   Genes: fig|525281.3.peg.2508

72. ATP phosphohydrolase taurine importing, EC 3.6.3.36, 3.A.1.17.-
   H2O [cytosol_0] + ATP [cytosol_0] + Taurine [extracellular_0] -> ADP [cytosol_0] + Phosphate [cytosol_0] + H+ [cytosol_0] + Taurine [cytosol_0]
   Genes: (fig|525281.3.peg.2544) or (fig|525281.3.peg.2545) or (fig|525281.3.peg.2543)

73. 2-dehydro-3-deoxy-D-gluconate transport via proton symport, reversible
   H+ [extracellular_0] + 2-keto-3-deoxygluconate [extracellular_0] <-> H+ [cytosol_0] + 2-keto-3-deoxygluconate [cytosol_0]
   Genes: fig|525281.3.peg.3382

74. Gly-Phe ABC transporters, EC 3.A.1.5.-
   H2O [cytosol_0] + ATP [cytosol_0] + Gly-Phe [extracellular_0] -> ADP [cytosol_0] + Phosphate [cytosol_0] + H+ [cytosol_0] + Gly-Phe [cytosol_0]
   Genes: (fig|525281.3.peg.176) or (fig|525281.3.peg.178) or (fig|525281.3.peg.177) or ((fig|525281.3.peg.3001) or (fig|525281.3.peg.1793)) or (fig|525281.3.peg.180)

75. D serine transport via proton symport, EC 2.A.3.1.-
   H+ [extracellular_0] + D-Serine [extracellular_0] <-> H+ [cytosol_0] + D-Serine [cytosol_0]
   Genes: fig|525281.3.peg.1654

76. spermidine transport via ABC system, EC 3.6.3.31
   H2O [cytosol_0] + ATP [cytosol_0] + Spermidine [extracellular_0] -> ADP [cytosol_0] + Phosphate [cytosol_0] + H+ [cytosol_0] + Spermidine [cytosol_0]
   Genes: unknown genes and (fig|525281.3.peg.2097) and (fig|525281.3.peg.2096) and (fig|525281.3.peg.2095)

77. SERt2, EC 2.A.42.-.-
   L-Serine [extracellular_0] + H+ [extracellular_0] <-> L-Serine [cytosol_0] + H+ [cytosol_0]
   Genes: (fig|525281.3.peg.1654) or ((fig|525281.3.peg.4530) or (fig|525281.3.peg.3640) or (fig|525281.3.peg.2995))

78. Pantothenate sodium symporter
   PAN [extracellular_0] + Na+ [extracellular_0] <-> PAN [cytosol_0] + Na+ [cytosol_0]
   Genes: fig|525281.3.peg.3783

79. ferrichrome transport via ABC system
   H2O [cytosol_0] + ATP [cytosol_0] + Ferrichrome [extracellular_0] -> ADP [cytosol_0] + Phosphate [cytosol_0] + H+ [cytosol_0] + Ferrichrome [cytosol_0]
   Genes: (fig|525281.3.peg.1108) and unknown gene and (fig|525281.3.peg.1110) and (fig|525281.3.peg.1109)

80. D methionine transport via ABC system, EC 7.4.2.j
   H2O [cytosol_0] + ATP [cytosol_0] + D-Methionine [extracellular_0] -> ADP [cytosol_0] + Phosphate [cytosol_0] + H+ [cytosol_0] + D-Methionine [cytosol_0]
   Genes: ((fig|525281.3.peg.3162) or (fig|525281.3.peg.1064)) and (fig|525281.3.peg.1063) and (fig|525281.3.peg.1432)

81. Aspartate-H+ symport
   L-Aspartate [extracellular_0] + H+ [extracellular_0] <-> L-Aspartate [cytosol_0] + H+ [cytosol_0]
   Genes: fig|525281.3.peg.1800

82. L-asparate transport via proton symport (3 H)
   L-Aspartate [extracellular_0] + 3 H+ [extracellular_0] <-> L-Aspartate [cytosol_0] + 3 H+ [cytosol_0]
   Genes: ((fig|525281.3.peg.1730) or (fig|525281.3.peg.1729)) and (fig|525281.3.peg.1746)

83. Aspartate transport via proton symport (2 H)
   L-Aspartate [extracellular_0] + 2 H+ [extracellular_0] <-> L-Aspartate [cytosol_0] + 2 H+ [cytosol_0]
   Genes: fig|525281.3.peg.2980

84. L-alanine transport in via proton symport
   L-Alanine [extracellular_0] + H+ [extracellular_0] <-> L-Alanine [cytosol_0] + H+ [cytosol_0]
   Genes: fig|525281.3.peg.1267

85. Gly-Cys ABC transporters, EC 3.A.1.5.-
   H2O [cytosol_0] + ATP [cytosol_0] + Gly-Cys [extracellular_0] -> ADP [cytosol_0] + Phosphate [cytosol_0] + H+ [cytosol_0] + Gly-Cys [cytosol_0]
   Genes: (fig|525281.3.peg.176) or (fig|525281.3.peg.178) or (fig|525281.3.peg.177) or ((fig|525281.3.peg.3001) or (fig|525281.3.peg.1793)) or (fig|525281.3.peg.180)

86. deoxyguanosine transport in via proton symport
   H+ [extracellular_0] + Deoxyguanosine [extracellular_0] <-> H+ [cytosol_0] + Deoxyguanosine [cytosol_0]
   Genes: fig|525281.3.peg.4710

87. putrescine transport via ABC system, EC 3.6.3.31
   H2O [cytosol_0] + ATP [cytosol_0] + Putrescine [extracellular_0] -> ADP [cytosol_0] + Phosphate [cytosol_0] + H+ [cytosol_0] + Putrescine [cytosol_0]
   Genes: unknown genes and (fig|525281.3.peg.2095) and (fig|525281.3.peg.2097) and unknown gene and (fig|525281.3.peg.2096)

88. D glucuronate transport via proton symport reversible, EC 2.A.1.14.-
   H+ [extracellular_0] + Glucuronate [extracellular_0] <-> H+ [cytosol_0] + Glucuronate [cytosol_0]
   Genes: (fig|525281.3.peg.1663) or (fig|525281.3.peg.3624)

89. Xanthine ion-coupled transport, EC 2.A.40.-.-
   H+ [extracellular_0] + XAN [extracellular_0] <-> H+ [cytosol_0] + XAN [cytosol_0]
   Genes: (fig|525281.3.peg.2396) or (fig|525281.3.peg.3129)

90. NADH dehydrogenase (ubiquinone-8 & 3.5 protons), EC 1.6.5.3
   NADH [cytosol_0] + 4.5 H+ [cytosol_0] + Ubiquinone-8 [cytosol_0] <-> NAD [cytosol_0] + 3.5 H+ [extracellular_0] + Ubiquinol-8 [cytosol_0]
   Genes: (fig|525281.3.peg.4091) and (fig|525281.3.peg.4094) and (fig|525281.3.peg.4093) and (fig|525281.3.peg.4087) and (fig|525281.3.peg.4084) and (fig|525281.3.peg.4086) and (fig|525281.3.peg.4095) and (fig|525281.3.peg.4093) and (fig|525281.3.peg.4085) and (fig|525281.3.peg.4088) and (fig|525281.3.peg.4083) and (fig|525281.3.peg.4089) and (fig|525281.3.peg.4090) and (fig|525281.3.peg.4092)

91. oligopeptide transporting ATPase, EC 3.6.3.23, 3.A.1.5.-
   H2O [cytosol_0] + ATP [cytosol_0] + Gly-Gln [extracellular_0] -> ADP [cytosol_0] + Phosphate [cytosol_0] + H+ [cytosol_0] + Gly-Gln [cytosol_0]
   Genes: (fig|525281.3.peg.176) or (fig|525281.3.peg.178) or (fig|525281.3.peg.177) or ((fig|525281.3.peg.1793) or (fig|525281.3.peg.3001)) or (fig|525281.3.peg.180)

92. allantoin transport in via proton symport
   H+ [extracellular_0] + Allantoin [extracellular_0] <-> H+ [cytosol_0] + Allantoin [cytosol_0]
   Genes: (fig|525281.3.peg.4841) or (fig|525281.3.peg.2398)

93. 3-phenylpropionate transport via proton symport, reversible
   H+ [extracellular_0] + Phenylpropanoate [extracellular_0] <-> H+ [cytosol_0] + Phenylpropanoate [cytosol_0]
   Genes: fig|525281.3.peg.4314

Subsystem: Transport